A KEGG organism pathway
Organism: Pseudomonas putida ND6 (Prokaryotes > Bacteria > other Gammaproteobacteria > Pseudomonas)
Projected from a reference pathway through KEGG orthologs, so not all of it need apply to this organism.

Reaction sequence 1:
(1) D-Glucose 1-phosphate => dTDP-glucose. dTTP + D-Glucose 1-phosphate <=> Diphosphate + dTDP-glucose (R02328, EC 2.7.7.24). Catalysed by glucose-1-phosphate thymidylyltransferase: YSA_02201.
(2) dTDP-glucose => dTDP-4-oxo-6-deoxy-D-glucose. dTDP-glucose <=> dTDP-4-oxo-6-deoxy-D-glucose + H2O (R06513, EC 4.2.1.46). Catalysed by dTDP-glucose 4,6-dehydratase: YSA_02198.
(3) dTDP-4-oxo-6-deoxy-D-glucose <=> dTDP-4-dehydro-beta-L-rhamnose (R06514, EC 5.1.3.13). Catalysed by dTDP-4-dehydrorhamnose 3,5-epimerase: YSA_02203, YSA_05508.
(4) dTDP-4-dehydro-beta-L-rhamnose => dTDP-L-rhamnose. dTDP-L-rhamnose + NADP+ <=> dTDP-4-dehydro-beta-L-rhamnose + NADPH + H+ (R02777, EC 1.1.1.133). Catalysed by dTDP-4-dehydrorhamnose reductase: YSA_02200, YSA_06024.

This pathway is Polyketide sugar unit biosynthesis - Pseudomonas putida ND6.
KEGG pathway ppi00523
Class: Metabolism > Metabolism of terpenoids and polyketides

Modules complete in this genome:
  dTDP-L-Rha biosynthesis, Glc-1P => dTDP-L-Rha (M00793)
